Cardiolipin Biosynthesis CL(20:3(11Z,14Z,17Z)/20:2(11Z,14Z)/20:3(11Z,14Z,17Z)/18:4(6Z,9Z,12Z,15Z)) (SMP0713061)

Organism: Rattus norvegicus
Category: Metabolite Pathway / Metabolic

Description:
Cardiolipin (CL) is an important component of the inner mitochondrial membrane where it constitutes about 20% of the total lipid composition. It is essential for the optimal function of numerous enzymes that are involved in mitochondrial energy metabolism (Wikipedia). Cardiolipin biosynthesis occurs mainly in the mitochondria, but there also exists an alternative synthesis route for CDP-diacylglycerol that takes place in the endoplasmic reticulum. This second route may supplement this pathway. All membrane-localized enzymes are coloured dark green in the image. First, dihydroxyacetone phosphate (or glycerone phosphate) from glycolysis is used by the cytosolic enzyme glycerol-3-phosphate dehydrogenase [NAD(+)] to synthesize sn-glycerol 3-phosphate. Second, the mitochondrial outer membrane enzyme glycerol-3-phosphate acyltransferase esterifies an acyl-group to the sn-1 position of sn-glycerol 3-phosphate to form 1-acyl-sn-glycerol 3-phosphate (lysophosphatidic acid or LPA). Third, the enzyme 1-acyl-sn-glycerol-3-phosphate acyltransferase converts LPA into phosphatidic acid (PA or 1,2-diacyl-sn-glycerol 3-phosphate) by esterifying an acyl-group to the sn-2 position of the glycerol backbone. PA is then transferred to the inner mitochondrial membrane to continue cardiolipin synthesis. Fourth, magnesium-dependent phosphatidate cytidylyltransferase catalyzes the conversion of PA into CDP-diacylglycerol. Fifth, CDP-diacylglycerol--glycerol-3-phosphate 3-phosphatidyltransferase synthesizes phosphatidylglycerophosphate (PGP). Sixth, phosphatidylglycerophosphatase and protein-tyrosine phosphatase dephosphorylates PGP to form phosphatidylglycerol (PG). Last, cardiolipin synthase catalyzes the synthesis of cardiolipin by transferring a phosphatidyl group from a second CDP-diacylglycerol to PG. It requires a divalent metal cation cofactor.

References:
PMID 15057822, PMID 22673903, PMID 15489334, PMID 15632090